Cardiolipin Biosynthesis CL(18:2(9Z,11Z)/20:4(5Z,8Z,11Z,14Z)/16:1(9Z)/18:2(9Z,11Z)) (SMP0216599)

Organism: Homo sapiens
Category: Metabolite Pathway / Metabolic

Description:
Cardiolipin (CL) is an important component of the inner mitochondrial membrane where it constitutes about 20% of the total lipid composition. It is essential for the optimal function of numerous enzymes that are involved in mitochondrial energy metabolism (Wikipedia). Cardiolipin biosynthesis occurs mainly in the mitochondria, but there also exists an alternative synthesis route for CDP-diacylglycerol that takes place in the endoplasmic reticulum. This second route may supplement this pathway. All membrane-localized enzymes are coloured dark green in the image. First, dihydroxyacetone phosphate (or glycerone phosphate) from glycolysis is used by the cytosolic enzyme glycerol-3-phosphate dehydrogenase [NAD(+)] to synthesize sn-glycerol 3-phosphate. Second, the mitochondrial outer membrane enzyme glycerol-3-phosphate acyltransferase esterifies an acyl-group to the sn-1 position of sn-glycerol 3-phosphate to form 1-acyl-sn-glycerol 3-phosphate (lysophosphatidic acid or LPA). Third, the enzyme 1-acyl-sn-glycerol-3-phosphate acyltransferase converts LPA into phosphatidic acid (PA or 1,2-diacyl-sn-glycerol 3-phosphate) by esterifying an acyl-group to the sn-2 position of the glycerol backbone. PA is then transferred to the inner mitochondrial membrane to continue cardiolipin synthesis. Fourth, magnesium-dependent phosphatidate cytidylyltransferase catalyzes the conversion of PA into CDP-diacylglycerol. Fifth, CDP-diacylglycerol--glycerol-3-phosphate 3-phosphatidyltransferase synthesizes phosphatidylglycerophosphate (PGP). Sixth, phosphatidylglycerophosphatase and protein-tyrosine phosphatase dephosphorylates PGP to form phosphatidylglycerol (PG). Last, cardiolipin synthase catalyzes the synthesis of cardiolipin by transferring a phosphatidyl group from a second CDP-diacylglycerol to PG. It requires a divalent metal cation cofactor.

Reactions among these elements:
1. Dihydroxyacetone phosphate + NADH => Glycerol 3-phosphate + NAD; catalyst: Glycerol-3-phosphate dehydrogenase [NAD(+)], cytoplasmic (GPD1)

Proteins:
Glycerol-3-phosphate dehydrogenase [NAD(+)], cytoplasmic (GPD1, P21695); 1-Acyl-sn-glycerol-3-phosphate acyltransferase epsilon (AGPAT5, Q9NUQ2); Phosphatidate cytidylyltransferase 2 (CDS2, O95674); CDP-diacylglycerol--glycerol-3-phosphate 3-phosphatidyltransferase, mitochondrial (PGS1, Q32NB8); Phosphatidylglycerophosphatase and protein-tyrosine phosphatase 1 (PTPMT1, Q8WUK0); Glycerol-3-phosphate acyltransferase

Genes in the diagram:
GPAM

Metabolites:
(9Z,11Z)-Octadecadienoyl-CoA; Arachidonyl-CoA; Coenzyme A; Cytidine monophosphate; Cytidine triphosphate; Dihydroxyacetone phosphate; Glycerol 3-phosphate; Hydrogen Ion; NAD; NADH; PG(16:0/16:0); Phosphate; Pyrophosphate; Water

References:
PMID 16678169, PMID 21173190, PMID 22409430, PMID 18238778, PMID 16460752, PMID 24549054, PMID 7772607, PMID 14702039, PMID 17974005